One subsystem of 1710.44 (emmamglass/ProbioticsAndWomensHealth), a genome-scale metabolic model of Cellulosimicrobium cellulans: 10 reactions and 10 genes.
The model file names no subsystems; reactions are grouped by the subsystem or pathway that their identifiers have in BiGG, VMH, KEGG or MetaCyc, so a group may be only a fragment of its pathway.
Gene identifiers with a prefix, such as lmoi:VV02_16325, appear to be sequence matches in KEGG and can belong to other species.

- (4S,7R)-4-Isopropenyl-7-methyl-2-oxo-oxepanone + H2O → (3S)-6-Hydroxy-3-isopropenyl-heptanoate + H+ in the cytosol. 4-isopropenyl-7-methyloxepan-2-one lactonohydrolase (EC 3.1.1.83), encoded by lmoi:VV02_16325 or metm:MSMTP_1327.
- cis-2-Methyl-5-isopropylhexa-2,5-dienoyl-CoA + H2O ⇌ 3-Hydroxy-2,6-dimethyl-5-methylene-heptanoyl-CoA in the cytosol. cis-2-Methyl-5-isopropylhexa-2,5-dienoyl-CoA hydro-lyase (EC 4.2.1.17), encoded by cet:B8281_01265 or bdz:DOM22_11345.
- trans-2-Methyl-5-isopropylhexa-2,5-dienoyl-CoA + H2O ⇌ 3-Hydroxy-2,6-dimethyl-5-methylene-heptanoyl-CoA in the cytosol. trans-2-Methyl-5-isopropylhexa-2,5-dienoyl-CoA hydro-lyase (EC 4.2.1.17), encoded by cet:B8281_01265 or bdz:DOM22_11345.
- Perillyl alcohol + NAD ⇌ Perillaldehyde + NADH + H+ in the cytosol. Perillyl-alcohol:NAD+ oxidoreductase (EC 1.1.1.144), encoded by ag:AAC25032.
- (+)-Limonene + NADPH + O2 + H+ → Limonene oxide + H2O + NADP in the cytosol. limonene,NADPH:oxygen oxidoreductase (EC 1.14.13.107), encoded by mxe:MYXE_24370 or rli:RLO149_c005640 or bro:BRAD285_7739 or sphm:G432_04655.
- NADH + O2 + H+ + Limonene → (4S)-Limonene-1,2-epoxide + H2O + NAD in the cytosol. (S)-limonene,NADH:oxygen oxidoreductase (EC 1.14.13.107), encoded by mxe:MYXE_24370 or rli:RLO149_c005640 or bro:BRAD285_7739 or sphm:G432_04655.
- NADH + O2 + H+ + (+)-Limonene → H2O + NAD + Limonene oxide in the cytosol. Limonene 1,2-Monooxygenase (EC 1.14.13.107), encoded by mxe:MYXE_24370 or rli:RLO149_c005640 or bro:BRAD285_7739 or sphm:G432_04655.
- NADPH + O2 + H+ + Limonene → H2O + NADP + (4S)-Limonene-1,2-epoxide in the cytosol. (S)-limonene,NADPH:oxygen oxidoreductase (EC 1.14.13.107), encoded by mxe:MYXE_24370 or rli:RLO149_c005640 or bro:BRAD285_7739 or sphm:G432_04655.
- (1R,2R,4S)-1-methyl-4-(prop-1-en-2-yl)cyclohexane-1,2-diol → H2O + (4S)-Limonene-1,2-epoxide in the cytosol. limonene-1,2-epoxide hydrolase (EC 3.3.2.8), encoded by nfr:ERS450000_05723.
- Limonene-1,2-diol → Limonene oxide + H2O in the cytosol. limonene-1,2-epoxide hydrolase (EC 3.3.2.8), encoded by nfr:ERS450000_05723.

Genes: lmoi:VV02_16325, metm:MSMTP_1327, cet:B8281_01265, bdz:DOM22_11345, ag:AAC25032, mxe:MYXE_24370, rli:RLO149_c005640, bro:BRAD285_7739, sphm:G432_04655, nfr:ERS450000_05723

Subsystem: Limonene and pinene degradation